One subsystem of Path2Models BMID000000142425, a genome-scale metabolic model of Calothrix sp. PCC 6303: 19 reactions and 23 genes.
The model assigns no subsystems; reactions are grouped by the KEGG pathway of their KEGG reaction, so a group may be only a fragment of its pathway. Arrows are two-way because the pipeline did not curate directions.

- H2O + cis-aconitate(3-) ⇌ isocitrate(3-) in the intracellular. isocitrate hydro-lyase (cis-aconitate-forming) (EC 4.2.1.3), encoded by Cal6303_5027. KEGG R01900.
- H2O + cis-aconitate(3-) ⇌ citrate in the intracellular. citrate hydro-lyase (cis-aconitate-forming) (EC 4.2.1.3, 4.2.1.4), encoded by Cal6303_5027. KEGG R01325.
- H2O + acetyl-CoA(4-) + oxaloacetate ⇌ H(+) + CoA + citrate in the intracellular. acetyl-CoA:oxaloacetate C-acetyltransferase (thioester-hydrolysing) (EC 2.3.3.1, 2.3.3.3, 4.1.3.7), encoded by Cal6303_4633. KEGG R00351.
- H(+) + L-glutamine zwitterion + ADP + phosphate ⇌ NH4(+) + ATP + L-glutamate in the intracellular. L-Glutamate:ammonia ligase (ADP-forming) (EC 6.3.1.2), encoded by Cal6303_5132 or Cal6303_1432. KEGG R00253.
- 2-oxoglutarate + glycine ⇌ glyoxylate + L-glutamate in the intracellular. Glycine:2-oxoglutarate aminotransferase (EC 2.6.1.4, 2.6.1.44), encoded by Cal6303_1669. KEGG R00372.
- L-serine + glyoxylate ⇌ glycine + 3-hydroxypyruvate in the intracellular. L-Serine:glyoxylate aminotransferase (EC 2.6.1.45), encoded by Cal6303_1669 or Cal6303_3219. KEGG R00588.
- (6R)-5,10-methylenetetrahydrofolate + H2O + glycine ⇌ L-serine + (6S)-5,6,7,8-tetrahydrofolate in the intracellular. 5,10-Methylenetetrahydrofolate:glycine hydroxymethyltransferase (EC 2.1.2.1), encoded by Cal6303_3219 or Cal6303_3304. KEGG R00945.
- H2O + 10-formyltetrahydrofolate(2-) ⇌ H(+) + formate + (6S)-5,6,7,8-tetrahydrofolate in the intracellular. 10-Formyltetrahydrofolate amidohydrolase (EC 3.5.1.10), encoded by Cal6303_1461. KEGG R00944.
- H2O + N-formyl-L-aspartate(2-) ⇌ formate + L-aspartate(1-) in the intracellular. N-Formyl-L-aspartate amidohydrolase (EC 3.5.1.15, 3.5.1.8), encoded by Cal6303_5356. KEGG R00526.
- glycine + (6S)-5,6,7,8-tetrahydrofolate + NAD(+) ⇌ NADH(2-) + CO(2) + NH4(+) + (6R)-5,10-methylenetetrahydrofolate in the intracellular. glycine synthase (EC 1.4.4.2, 1.8.1.4, 2.1.2.10), encoded by Cal6303_3305 or Cal6303_3304. KEGG R01221.
- H(+) + NADH(2-) + glyoxylate ⇌ glycolate + NAD(+) in the intracellular. Glycolate:NAD+ oxidoreductase (EC 1.1.1.26, 1.1.1.29, 1.1.1.79), encoded by Cal6303_0094 or Cal6303_0095. KEGG R00717.
- hydrogen peroxide + glyoxylate ⇌ glycolate + dioxygen in the intracellular. Glycolate:oxygen 2-oxidoreductase (EC 1.1.3.-, 1.1.3.15), encoded by Cal6303_0094 or Cal6303_0095. KEGG R00475.
- H2O + 2-phosphonatoglycolate(3-) ⇌ glycolate + phosphate in the intracellular. 2-Phosphoglycolate phosphohydrolase (EC 3.1.3.18), encoded by Cal6303_1968 or Cal6303_5565. KEGG R01334.
- H(+) + NADPH + glyoxylate ⇌ glycolate + NADP(+) in the intracellular. glycolate:NADP+ oxidoreductase (EC 1.1.1.26, 1.1.1.79), encoded by Cal6303_0094 or Cal6303_0095. KEGG R00465.
- AH2 + glyoxylate ⇌ glycolate + an oxidized electron acceptor in the intracellular. glycolate:acceptor 2-oxidoreductase (EC 1.1.99.14), encoded by Cal6303_0094 or Cal6303_0095. KEGG R00476.
- 2 H(+) + 3-phospho-D-glycerate + 2-phosphonatoglycolate(3-) ⇌ D-ribulose 1,5-bisphosphate(4-) + dioxygen in the intracellular. D-Ribulose 1,5-bisphosphate oxygenase (EC 4.1.1.-, 4.1.1.39), encoded by Cal6303_3043 or Cal6303_3045 or Cal6303_1875 or Cal6303_2081 or Cal6303_3441. KEGG R03140.
- 2 H2O + dioxygen ⇌ 2 hydrogen peroxide in the intracellular. hydrogen-peroxide:hydrogen-peroxide oxidoreductase (EC 1.11.1.21, 1.11.1.6), encoded by Cal6303_0511. KEGG R00009.
- pyruvate + glyoxylate ⇌ 4-hydroxy-2-oxoglutarate(2-) in the intracellular. 4-hydroxy-2-oxoglutarate glyoxylate-lyase (pyruvate-forming) (EC 4.1.1.3, 4.1.2.14, 4.1.3.16), encoded by Cal6303_3248. KEGG R00470.
- H(+) + 3-phospho-D-glycerate + ADP ⇌ D-glycerate + ATP in the intracellular. ATP:(R)-glycerate 3-phosphotransferase (EC 2.7.1.31), encoded by Cal6303_1629 or Cal6303_2056. KEGG R01514.

Subsystem: Glyoxylate and dicarboxylate metabolism